# Cardiolipin Biosynthesis CL(20:3(11Z,14Z,17Z)/20:4(5Z,8Z,11Z,14Z)/18:1(9Z)/22:5(4Z,7Z,10Z,13Z,16Z)) (SMP0336022)

Organism: Mus musculus
Category: Metabolite Pathway / Metabolic

## Summary
Cardiolipin (CL) is an important component of the inner mitochondrial membrane where it constitutes about 20% of the total lipid composition. It is essential for the optimal function of numerous enzymes that are involved in mitochondrial energy metabolism (Wikipedia). Cardiolipin biosynthesis occurs mainly in the mitochondria, but there also exists an alternative synthesis route for CDP-diacylglycerol that takes place in the endoplasmic reticulum. This second route may supplement this pathway. All membrane-localized enzymes are coloured dark green in the image. First, dihydroxyacetone phosphate (or glycerone phosphate) from glycolysis is used by the cytosolic enzyme glycerol-3-phosphate dehydrogenase [NAD(+)] to synthesize sn-glycerol 3-phosphate. Second, the mitochondrial outer membrane enzyme glycerol-3-phosphate acyltransferase esterifies an acyl-group to the sn-1 position of sn-glycerol 3-phosphate to form 1-acyl-sn-glycerol 3-phosphate (lysophosphatidic acid or LPA). Third, the enzyme 1-acyl-sn-glycerol-3-phosphate acyltransferase converts LPA into phosphatidic acid (PA or 1,2-diacyl-sn-glycerol 3-phosphate) by esterifying an acyl-group to the sn-2 position of the glycerol backbone. PA is then transferred to the inner mitochondrial membrane to continue cardiolipin synthesis. Fourth, magnesium-dependent phosphatidate cytidylyltransferase catalyzes the conversion of PA into CDP-diacylglycerol. Fifth, CDP-diacylglycerol--glycerol-3-phosphate 3-phosphatidyltransferase synthesizes phosphatidylglycerophosphate (PGP). Sixth, phosphatidylglycerophosphatase and protein-tyrosine phosphatase dephosphorylates PGP to form phosphatidylglycerol (PG). Last, cardiolipin synthase catalyzes the synthesis of cardiolipin by transferring a phosphatidyl group from a second CDP-diacylglycerol to PG. It requires a divalent metal cation cofactor.

## References
PMID 3027100, PMID 3755721, PMID 3015943, PMID 1721057, PMID 16682971, PMID 16141072